Vitamin B2 metabolism in Bacteroides caccae CL03T12C61
Subsystem of AGORA2 Bacteroides caccae CL03T12C61, a genome-scale metabolic model of Bacteroides caccae CL03T12C61, version 2.01. It holds 13 reactions and 16 genes.

1. 3,4-Dihydroxy-2-butanone-4-phosphate synthase (DB4PS), EC 4.1.99.12
   D-ribulose 5-phosphate(2-) -> 3,4-dihydroxy-2-butanone 4-phosphate + Formate + proton  (cytosol)
   Genes: 997873.3.4123_6.peg

2. riboflavin synthase (RBFSa), EC 2.5.1.9
   4-(1-D-Ribitylamino)-5-aminouracil + 3,4-dihydroxy-2-butanone 4-phosphate -> 6,7-Dimethyl-8-(1-D-ribityl)lumazine + 2 Water + hydrogenphosphate  (cytosol)
   Genes: 997873.3.456_8.peg

3. riboflavin synthase (RBFSb), EC 2.5.1.9
   2 6,7-Dimethyl-8-(1-D-ribityl)lumazine -> 4-(1-D-Ribitylamino)-5-aminouracil + Riboflavin  (cytosol)
   Genes: 997873.3.2360_10.peg

4. Riboflavin Kinase (RBFK), EC 2.7.1.26
   ATP + Riboflavin -> ADP + FMN + proton  (cytosol)
   Genes: 997873.3.4730_19_17.peg

5. FMN Adenylyltransferase (FMNAT), EC 2.7.7.2
   ATP + FMN + proton -> Flavin adenine dinucleotide oxidized + Diphosphate  (cytosol)
   Genes: 997873.3.4730_19_17.peg

6. FMN reductase (FMNRx), EC 1.5.1.29
   FMN + proton + Nicotinamide adenine dinucleotide - reduced -> Reduced FMN + Nicotinamide adenine dinucleotide  (cytosol)
   Genes: INE72_RS19675 [WP_005678067.1]

7. diaminohydroxyphosphoribosylaminopryrimidine deaminase (25drapp) (DHPPDA2), EC 3.5.4.26
   2,5-Diamino-6-(ribosylamino)-4-(3H)-pyrimidinone 5-phosphate + Water + proton -> 5-Amino-6-(5-phosphoribosylamino)uracil + Ammonium  (cytosol)
   Genes: 997873.3.3599_2_5.peg

8. 5-amino-6-(5-phosphoribosylamino)uracil reductase (APRAUR), EC 1.1.1.193
   5-Amino-6-(5-phosphoribosylamino)uracil + proton + Nicotinamide adenine dinucleotide phosphate - reduced -> 5-Amino-6-(5-phosphoribitylamino)uracil + Nicotinamide adenine dinucleotide phosphate  (cytosol)
   Genes: 997873.3.3599_2_5.peg

9. Ferroxidase (FERO), EC 1.16.3.1
   4 Fe2+ + 4 proton + O2 -> 4 Fe3+ + 2 Water  (cytosol)
   Genes: HMPREF1061_RS17195

10. GTP cyclohydrolase II (GTPCII), EC 3.5.4.25
   GTP + 3 Water -> 2,5-Diamino-6-hydroxy-4-(5-phosphoribosylamino)-pyrimidine + Formate + 2 proton + Diphosphate  (cytosol)
   Genes: 997873.3.4123_6.peg

11. diaminohydroxyphosphoribosylaminopyrimidine deaminase (DHPPDA), EC 3.5.4.26
   2,5-Diamino-6-hydroxy-4-(5-phosphoribosylamino)-pyrimidine + Water + proton -> 5-Amino-6-(5-phosphoribosylamino)uracil + Ammonium  (cytosol)
   Genes: HMPREF1061_RS05380 and HMPREF1061_RS05380

12. GTP diphosphokinase (GTPDPK), EC 2.7.6.5
   ATP + GTP -> AMP + Guanosine 3-diphosphate 5-triphosphate + proton  (cytosol)
   Genes: HMPREF1061_RS13765 or HMPREF1061_RS21000 or (INE72_RS12625 [WP_005680453.1] or INE72_RS08260 [WP_005677159.1])

13. 5-Nucleotidase (dTMP) (NTD5_a), EC 3.1.3.35, 3.1.3.5, 3.1.3.89
   Water + NMN -> hydrogenphosphate + N-Ribosylnicotinamide  (cytosol)
   Genes: HMPREF1061_RS00115 or INE72_RS00950 [WP_005675580.1] or HMPREF1061_RS00120 or HMPREF1061_RS15345